Exchange and demand reactions in Succinatimonas hippei (metagenomic species pangenome msp_1276)
Subsystem of Gut microbiome atlas model msp_1276, a genome-scale metabolic model of Succinatimonas hippei (metagenomic species pangenome msp_1276). It holds 131 reactions.

Boundary reactions, boundary, both ways: Cl-; Cu2+; Mg; Ca2+; H2O; H2; Fe2+; fe3; L-Alanine; L-Arginine; L-Asparagine; L-Aspartate; L-Cysteine; L-Glutamate; L-Glutamine; L-Histidine; L-Isoleucine; L-Leucine; L-Lysine; L-Methionine; L-Phenylalanine; L-Threonine; L-Tryptophan; L-Tyrosine; L-Valine; Glycine; L-Proline; Mn2+; Co2+; Folate; H+; Zn2+; L-Serine.
Boundary reactions, boundary, closed by default: Sulfate; NH3; O2; H2S; Amylotriose; BIOT; Cytidine; Cytosine; D-Alanine; Deoxyguanosine; Deoxyinosine; Deoxyuridine; D-Serine; GLUM; Glycerol; GSH; Guanine; Homocysteine; L-Inositol; Ornithine; PPi; XAN; 5'-Deoxyadenosine; Citrate; Cys-Gly; Glycolaldehyde; Maltohexaose; N-Acetyl-D-glucosamine; PM; Putrescine; Salicin; Sorbitol; Spermidine; Sucrose; Taurine; Thiamin; TRHL; Ursin; Adenine; Nicotinamide; 4-Hydroxybenzoate; D-Glutamate; Siroheme; Menaquinone 7; 2-Demethylmenaquinone 8; Menaquinone 8; Ubiquinone-8; ABEE; Nicotinamide ribonucleotide; 1,2-Diacyl-sn-glycerol dioctadecanoyl; L-Fucose; Arabinan; Amylose; Melitose; H2O2; Sulfite.
Boundary reactions, boundary, leaves the system: Biomass; Butyrate; D-Lactate; Ethanol; Formate; Propionate; CO2; Acetate; Succinate; (S,S)-2,3-Butanediol; Acetaldehyde; Choline; Acetoacetate; Fumarate; indol; Isovaleric acid.
Boundary reactions, boundary, enters the system: Phosphate; D-Glucose; Adenosine; AMP; Deoxycytidine; D-Ribose; Heme; HYXN; Inosine; LACT; L-Arabinose; Maltose; Niacin; Pyridoxal; Riboflavin; Thyminose; Uracil; Uridine; D-Arabinose; PAN; D-Fructose; D-Mannose; L-Rhamnose; beta D-Galactose; Starch; Melibiose.